Organism: Saccharomyces cerevisiae
Category: Metabolite Pathway / Metabolic

Summary
The biosynthesis of cardiolipin (CL) begins in the endoplasmic reticulum. Glycerone phosphate interacts with an NADPH resulting in the release of NADP and glycerol 3-phosphate. Glycerol 3-phosphate reacts with glycerol-3-phosphate O-acyltransferase resulting in the release of 1-acyl-sn-glycerol 3-phosphate (lysophosphatidic acid or LysoPA). The resulting compound reacts with an acyl-CoA via lysophosphatidate acyltransferase, resulting in the release of a phosphatidic acid (PA or 1,2-diacyl-sn-glycerol 3-phosphate). Phosphatidic acid is transported to the mitochondrial outer membrane. Once in, it gets transported into the mitochondrial inner membrane. The phosphatidic acid reacts with cytidine triphosphate through a phosphatidate cytidyltransferase resulting in the release of a CDP-diacylglycerol (CDP-DG). The resulting compound reacts with a glycerol 3-phosphate through a CDP-diacylglycerol-glycerol-3-phosphate 3-phosphatidyltransferase resulting in the release of cytidine monophosphate and phosphatidylglycerophosphate (PGP). PGP reacts with phosphatidylglycerophosphatase GEP4 resulting in the release of phosphatidylglycerol (PG). PG reacts with a CDP-DG through a cardiolipin synthase resulting in the release of CL and cytidine monophosphate. Cardiolipin remodelling begins with the removal of an acyl chain to form 1-monolysocardiolipin (1-MLCL) via the lipase Cld1p. This is followed by the enzyme Taz1p transferring an acyl chain from a phospholipid (e.g. phosphatidylcholine) to reform cardiolipin.

Reactions
1. Hydrogen Ion + Glycerone phosphate + NADPH => NADP + Glycerol 3-phosphate
2. (2E)-Hexadecenoyl-CoA + Glycerol 3-phosphate => Coenzyme A + 1-palmitoylglycerol 3-phosphate; enzyme: Glycerol-3-phosphate O-acyltransferase (GPT2, SCT1)
3. Palmityl-CoA + 1-palmitoylglycerol 3-phosphate => Coenzyme A + PA(12:0/18:1(11Z)); enzyme: oleoyl-CoA: lysophosphatidate acyltransferase (LOA1, ALE1, TGL4, SLC1, TGL5)
4. Transport: PA(12:0/18:1(11Z)) [Mitochondrial Outer Membrane] => PA(12:0/18:1(11Z)) [Inner Membrane]; transporter: Ups1/Mdm35p heterodimer (UPS1, MDM35)
5. Transport: PA(12:0/18:1(11Z)) [Endoplasmic Reticulum] => PA(12:0/18:1(11Z)) [Mitochondrial Outer Membrane]; transporter: ERMES COMPLEX (MMM1, MDM12, MDM10, MDM34)
6. PA(12:0/18:1(11Z)) + Cytidine triphosphate + Hydrogen Ion => CDP-DG(12:0/18:1(11Z)) + Pyrophosphate; enzyme: Phosphatidate cytidylyltransferase (CDS1, TAM41); EC 2.7.7.41
7. CDP-DG(12:0/18:1(11Z)) + Glycerol 3-phosphate => Cytidine monophosphate + Hydrogen Ion + PGP(12:0/18:1(11Z)); enzyme: CDP-diacylglycerol--glycerol-3-phosphate 3-phosphatidyltransferase (PGS1); EC 2.7.8.5
8. Water + PGP(12:0/18:1(11Z)) => PG(12:0/18:1(11Z)) + Phosphate; enzyme: Phosphatidylglycerophosphatase GEP4, mitochondrial (GEP4); EC 3.1.3.27
9. PG(12:0/18:1(11Z)) + CDP-DG(18:1(11Z)/24:1(11Z)) => Cytidine monophosphate + Hydrogen Ion + CL(12:0/18:1(11Z)/18:1(11Z)/24:1(11Z)); enzyme: Cardiolipin synthase (CMP-forming) (CRD1); EC 2.7.8.41
10. CL(12:0/18:1(11Z)/18:1(11Z)/24:1(11Z)) => CL(12:0/18:1(11Z)/18:1(11Z)/24:1(11Z)) (the change is not specified)
11. CL(12:0/18:1(11Z)/18:1(11Z)/24:1(11Z)) => 1-MLCL(0:0/16:0/16:0/16:0); enzyme: lipase Cldp1 (CENPK1137D_3078)
12. 1-MLCL(0:0/16:0/16:0/16:0) => 2-MLCL(16:0/16:0/16:0/0:0)
13. 2-MLCL(16:0/16:0/16:0/0:0) => 2-MLCL(16:0/16:0/16:0/0:0) (the change is not specified)
14. 2-MLCL(16:0/16:0/16:0/0:0) => CL(12:0/18:1(11Z)/18:1(11Z)/24:1(11Z)); enzyme: transacylase Taz1p (CENPK1137D_1833)

Proteins
Glycerol-3-phosphate O-acyltransferase 2 (GPT2, P36148); Glycerol-3-phosphate O-acyltransferase 1 (SCT1, P32784); acyl-CoA:lyso-phospholipid acyltransferase (ALE1, Q08548); Probable 1-acyl-sn-glycerol-3-phosphate acyltransferase (SLC1, P33333); Lipase 4 (TGL4, P36165); Lysophosphatidic acid:oleoyl-CoA acyltransferase 1 (LOA1, Q06508); Lipase 5 (TGL5, Q12043); CDP-diacylglycerol--glycerol-3-phosphate 3-phosphatidyltransferase (PGS1, P25578); Phosphatidate cytidylyltransferase, mitochondrial (TAM41, P53230); Phosphatidylglycerophosphatase GEP4, mitochondrial (GEP4, P38812); Protein UPS1, mitochondrial (UPS1, Q05776); Mitochondrial distribution and morphology protein 34 (MDM34, P53083); Phosphatidate cytidylyltransferase (CDS1, P38221); Mitochondrial distribution and morphology protein 35 (MDM35, O60200); Maintenance of mitochondrial morphology protein 1 (MMM1, P41800); Mitochondrial distribution and morphology protein 10 (MDM10, P18409); Mitochondrial distribution and morphology protein 12 (MDM12, Q92328); Cardiolipin synthase (CMP-forming) (CRD1, Q07560); lipase Cldp1 (CENPK1137D_3078, N1P9W4); transacylase Taz1p (CENPK1137D_1833, N1NWI7)

Metabolites
(2E)-Hexadecenoyl-CoA; 1-MLCL(0:0/16:0/16:0/16:0); 1-palmitoylglycerol 3-phosphate; 2-MLCL(16:0/16:0/16:0/0:0); CDP-DG(12:0/18:1(11Z)); CDP-DG(18:1(11Z)/24:1(11Z)); CL(12:0/18:1(11Z)/18:1(11Z)/24:1(11Z)); Coenzyme A; Cytidine monophosphate; Cytidine triphosphate; Glycerol 3-phosphate; Glycerone phosphate; Hydrogen Ion; NADP; NADPH; PA(12:0/18:1(11Z)); PG(12:0/18:1(11Z)); PGP(12:0/18:1(11Z)); Palmityl-CoA; Phosphate; Pyrophosphate; Water

References
PMID 8196651, PMID 7961476, PMID 15210723, PMID 7476212, PMID 8789261, PMID 9169874, PMID 11544256, PMID 8196765, PMID 24374639, PMID 7608137, PMID 1332308, PMID 8972579, PMID 8203164

Pathway: Cardiolipin Biosynthesis CL(12:0/18:1(11Z)/18:1(11Z)/24:1(11Z)) (SMP0007108, PW007966)